Model_iJB785 (dwelkie/iJB785-Matlab-2016-PNAS): Inorganic Ion Transport and Metabolism
Organism: Synechococcus elongatus PCC 7942 = FACHB-805
3 reactions and 2 genes.

1. Polyphosphate kinase
   Diphosphate + ATP <-> Triphosphate + ADP  (cytosol)
   Genes: Synpcc7942_1566

2. Polyphosphate kinase
   Orthophosphate + ATP <-> ADP + Diphosphate  (cytosol)
   Genes: Synpcc7942_1566

3. Inorganic diphosphatase, EC 3.6.1.1
   H2O + Diphosphate -> 2 Orthophosphate + H+  (cytosol)
   Genes: Synpcc7942_1383